Murein Recycling in Microbacterium humi DSM 21799
Subsystem of EMBL GEMs Microbacterium humi DSM 21799, a genome-scale metabolic model of Microbacterium humi DSM 21799. It holds 17 reactions and 8 genes.
The model file names no subsystems; reactions are grouped by the subsystem or pathway that their identifiers have in BiGG, VMH, KEGG or MetaCyc, so a group may be only a fragment of its pathway.

1. Murein D,D-endopeptidase (murein5px4p) (periplasm)
   H2O + Two disacharide linked murein units, pentapeptide crosslinked tetrapeptide (A2pm->D-ala) (middle of chain) → Two linked disacharide pentapeptide and tetrapeptide murein units (uncrosslinked, middle of chain)  (periplasm)
   Genes: WP_091184029.1 or WP_091187944.1

2. Murein D,D-endopeptidase (murein4px4px4p) (periplasm)
   H2O + Three disacharide linked murein units (tetrapeptide crosslinked tetrapeptide (A2pm->D-ala) & tetrapeptide corsslinked tetrapeptide (A2pm->D-ala)) (middle of chain) → Three disacharide linked murein units (tetrapeptide crosslinked tetrapeptide (A2pm->D-ala), one uncrosslinked tetrapaptide) (middle of chain)  (periplasm)
   Genes: WP_091184029.1 or WP_091187944.1

3. Murein lytic transglycosylase (murein4px4p4p) (periplasm)
   Three disacharide linked murein units (tetrapeptide crosslinked tetrapeptide (A2pm->D-ala), one uncrosslinked tetrapaptide) (middle of chain) → N-Acetyl-D-glucosamine(anhydrous)N-Acetylmuramyl-tetrapeptide + Two disacharide linked murein units, tetrapeptide corsslinked tetrapeptide (A2pm->D-ala) (middle of chain)  (periplasm)
   Genes: WP_091187974.1

4. N-Acetyl-D-glucosamine(anhydrous)N-Acetylmuramyl-tetrapeptide amidase (periplasm)
   N-Acetyl-D-glucosamine(anhydrous)N-Acetylmuramyl-tetrapeptide + H2O → L-alanine-D-glutamate-meso-2,6-diaminoheptanedioate-D-alanine + N-Acetyl-D-glucosamine(anhydrous)N-Acetylmuramic acid  (periplasm)
   Genes: WP_091185883.1

5. N-Acetyl-D-glucosamine(anhydrous)N-Acetylmuramyl-tetrapeptide L,D-carboxypeptidase (periplasmic)
   N-Acetyl-D-glucosamine(anhydrous)N-Acetylmuramyl-tetrapeptide + H2O → D-Alanine + N-Acetyl-D-glucosamine(anhydrous)N-Acetylmuramyl-tripeptide  (periplasm)

6. N-Acetyl-D-glucosamine(anhydrous)N-Acetylmuramyl-tripeptide amidase (periplasm)
   N-Acetyl-D-glucosamine(anhydrous)N-Acetylmuramyl-tripeptide + H2O → L-alanine-D-glutamate-meso-2,6-diaminoheptanedioate + N-Acetyl-D-glucosamine(anhydrous)N-Acetylmuramic acid  (periplasm)
   Genes: WP_091185883.1

7. GlcNAc-anhMurNAc tetrapeptide transport in via proton symport (periplasm)
   N-Acetyl-D-glucosamine(anhydrous)N-Acetylmuramyl-tetrapeptide [periplasm] + H+ [periplasm] → N-Acetyl-D-glucosamine(anhydrous)N-Acetylmuramyl-tetrapeptide [cytosol] + H+ [cytosol]

8. N-Acetyl-D-glucosamine(anhydrous)N-Acetylmuramyl-tetrapeptide beta -1,4-N-acetylglucosaminidase
   N-Acetyl-D-glucosamine(anhydrous)N-Acetylmuramyl-tetrapeptide + H2O → N-Acetyl-D-glucosamine + 1,6-anhydrous-N-Acetylmuramyl-tetrapeptide  (cytosol)
   Genes: WP_091183959.1

9. N-acetylglucosamine kinase, EC 2.7.1.59
   N-Acetyl-D-glucosamine + ATP → N-Acetyl-D-glucosamine 6-phosphate + ADP + H+  (cytosol)

10. Anhydrous-N-Acetylmuramyl-tetrapeptide amidase
   1,6-anhydrous-N-Acetylmuramyl-tetrapeptide + H2O → L-alanine-D-glutamate-meso-2,6-diaminoheptanedioate-D-alanine + 1,6-anhydrous-N-Acetylmuramate  (cytosol)
   Genes: WP_091185883.1

11. Tetrapeptide L,D-carboxypeptidase
   L-alanine-D-glutamate-meso-2,6-diaminoheptanedioate-D-alanine + H2O → L-alanine-D-glutamate-meso-2,6-diaminoheptanedioate + D-Alanine  (cytosol)

12. UDP-N-acetylmuramate:L-alanyl-gamma-D-glutamyl-meso-diaminopimelate ligase
   L-alanine-D-glutamate-meso-2,6-diaminoheptanedioate + ATP + UDP-N-acetylmuramate → ADP + H+ + Phosphate + UDP-N-acetylmuramoyl-L-alanyl-D-gamma-glutamyl-meso-2,6-diaminopimelate  (cytosol)

13. 1,6-anhydrous-N-Acetylmuramate kinase
   1,6-anhydrous-N-Acetylmuramate + ATP + H2O → N-acetylmuramate 6-phosphate + ADP + H+  (cytosol)

14. Murein D,D-endopeptidase (murein4px4p) (periplasm)
   H2O + Two disacharide linked murein units, tetrapeptide corsslinked tetrapeptide (A2pm->D-ala) (middle of chain) → Two linked disacharide tetrapeptide murein units (uncrosslinked, middle of chain)  (periplasm)
   Genes: WP_091184029.1 or WP_091187944.1

15. Murein lytic transglycosylase (murein4p4p) (periplasm)
   Two linked disacharide tetrapeptide murein units (uncrosslinked, middle of chain) → 2 N-Acetyl-D-glucosamine(anhydrous)N-Acetylmuramyl-tetrapeptide  (periplasm)
   Genes: WP_091187974.1

16. Murein L,D-endopeptidase (murein5px3p) (periplasm)
   H2O + Two disacharide linked murein units, pentapeptide corsslinked tripeptide (A2pm->A2pm) (middle of chain) → Two linked disacharide pentapeptide and tripeptide murein units (uncrosslinked, middle of chain)  (periplasm)
   Genes: WP_091183209.1 or WP_091187291.1 or WP_091187320.1

17. Murein lytic transglycosylase (murein4p3p) (periplasm)
   Two linked disacharide tetrapeptide and tripeptide murein units (uncrosslinked, middle of chain) → N-Acetyl-D-glucosamine(anhydrous)N-Acetylmuramyl-tripeptide + N-Acetyl-D-glucosamine(anhydrous)N-Acetylmuramyl-tetrapeptide  (periplasm)
   Genes: WP_091187974.1

Genes: WP_091185883.1, WP_091183959.1, WP_091184029.1, WP_091187944.1, WP_091183209.1, WP_091187291.1, WP_091187320.1, WP_091187974.1